Results_151012_glucose_0.25_iMM904_NADcorrected_1127_FTHFLm (tlawrence3/Tasmanian-Devil): Ubiquinone Biosynthesis
Organism: Saccharomyces cerevisiae S288C
5 reactions.
The model file names no subsystems; reactions are grouped by the subsystem or pathway that their identifiers have in BiGG, VMH, KEGG or MetaCyc, so a group may be only a fragment of its pathway.

- 3 4 Hydroxyphenyl pyruvate + H + Nicotinamide adenine dinucleotide reduced → 3 4 Hydroxyphenyl lactate + NAD+ in the mitochondrion. 3  4 hydroxyphenyl  lactate formation (EC 1.1.1.222, 1.1.1.237), no gene assigned.
- 3 4 Hydroxyphenyl lactate → trans 4 Hydroxycinnamate + H2O in the mitochondrion. 4 hydroxycinnamate formation (EC 4.2.1.-), no gene assigned.
- trans 4 Hydroxycinnamate + ATP + Coenzyme_A → AMP + p coumaroyl CoA + Diphosphate in the mitochondrion. P coumaroyl CoA formation (EC 6.2.1.12), no gene assigned.
- Coenzyme_A + p coumaroyl CoA + H2O + NAD+ → 4 hydroxybenoyl CoA + Acetyl_CoA + H + Nicotinamide adenine dinucleotide reduced in the mitochondrion. 4 hydroxybenzoyl CoA formation, no gene assigned.
- 4 hydroxybenoyl CoA + H2O → 4_Hydroxybenzoate + Coenzyme_A + H in the mitochondrion. 4 hydroxybenzoate formation (EC 3.1.2.23), no gene assigned.